Toluene degradation in Bradyrhizobium sp. Leaf396
Subsystem of Bradyrhizobium_sp__Leaf396_SEED_model (roschlec/phdproject), a genome-scale metabolic model of Bradyrhizobium sp. Leaf396. It holds 3 reactions and 6 genes.
The model file names no subsystems; reactions are grouped by the subsystem or pathway that their identifiers have in BiGG, VMH, KEGG or MetaCyc, so a group may be only a fragment of its pathway.

- O2 + 4-Methylcatechol ⇌ 2 H+ + 3-Methyl-cis,cis-muconate in the cytosol_0. 4-Methylcatechol:oxygen 1,2-oxidoreductase(decyclizing) (EC 1.13.11.1), encoded by fig|1736363.4.peg.1507.
- NAD + (Hydroxymethylphenyl)succinyl-CoA ⇌ NADH + H+ + Benzoylsuccinyl-CoA in the cytosol_0. (3S)-3-Hydroxyacyl-CoA:NAD+ oxidoreductase (EC 1.1.1.35), encoded by fig|1736363.4.peg.7400 or fig|1736363.4.peg.1323 or fig|1736363.4.peg.1718 or fig|1736363.4.peg.3019 or fig|1736363.4.peg.5507.
- NADP + H2O + p-Hydroxybenzaldehyde → 2 H+ + 4-Hydroxybenzoate + NADPH in the cytosol_0. 4-Hydroxybenzaldehyde:NADP+ oxidoreductase (EC 1.2.1.7), encoded by unknown gene.